One subsystem of blankName (saracardoso/Metabolic_Models), a genome-scale metabolic model of Homo sapiens: 4034 reactions and 586 genes (part 4 of 21).

474. MAR06224
   GSH [cytosol] + HCO3- [cytosol] + prostaglandin A1 [extracellular] => GSH [extracellular] + HCO3- [extracellular] + prostaglandin A1 [cytosol]
   Genes: SLCO2A1
   Evidence: PMID 11076394, 11076396, 14579113 Closed in the default model.

475. MAR06166
   glutathionyl-leukotriene C4 [cytosol] + HCO3- [cytosol] + prostaglandin A2 [extracellular] => glutathionyl-leukotriene C4 [extracellular] + HCO3- [extracellular] + prostaglandin A2 [cytosol]
   Genes: SLCO1B1
   Evidence: PMID 14579113, 11076396 Closed in the default model.

476. MAR06260
   prostaglandin A2 [cytosol] => prostaglandin A2 [extracellular]
   Evidence: PMID 12883891, 12856180, 11023036, 1554704, 18021224, 4553030, 793184, 8725559, 8781017, 12739169 Closed in the default model.

477. MAR06167
   HCO3- [cytosol] + prostaglandin A2 [extracellular] + S-glutathionyl-2-4-dinitrobenzene [cytosol] => HCO3- [extracellular] + prostaglandin A2 [cytosol] + S-glutathionyl-2-4-dinitrobenzene [extracellular]
   Genes: SLCO1B1
   Evidence: PMID 14579113, 11076396 Closed in the default model.

478. Transport of Prostaglandin A2, Lactate Antiport
   L-lactate [extracellular] + prostaglandin A2 [cytosol] <=> L-lactate [cytosol] + prostaglandin A2 [extracellular]
   Evidence: PMID 11997326

479. MAR06018
   L-lactate [cytosol] + pyruvate [extracellular] => L-lactate [extracellular] + pyruvate [cytosol]
   Genes: SLC16A8 or SLC16A6 or SLC16A7 or SLC16A3 or SLC16A1 or SLC16A4 or SLC16A5
   Evidence: PMID 12739169 Closed in the default model.

480. MAR05998
   H+ [extracellular] + L-lactate [extracellular] => H+ [cytosol] + L-lactate [cytosol]
   Genes: SLC16A8 or SLC16A6 or SLC16A7 or SLC16A3 or SLC16A1 or SLC16A4 or SLC16A5
   Evidence: PMID 12739169, 18305372 Closed in the default model.

481. MAR06042
   L-lactate [cytosol] + propanoate [extracellular] => L-lactate [extracellular] + propanoate [cytosol]
   Genes: SLC16A8 or SLC16A6 or SLC16A7 or SLC16A3 or SLC16A1 or SLC16A4 or SLC16A5
   Evidence: PMID 12739169 Closed in the default model.

482. MAR06011
   2-hydroxybutyrate [cytosol] + L-lactate [extracellular] => 2-hydroxybutyrate [extracellular] + L-lactate [cytosol]
   Genes: SLC16A8 or SLC16A6 or SLC16A7 or SLC16A3 or SLC16A1 or SLC16A4 or SLC16A5
   Evidence: PMID 12739169 Closed in the default model.

483. MAR06048
   butyrate [extracellular] + L-lactate [cytosol] => butyrate [cytosol] + L-lactate [extracellular]
   Genes: SLC16A8 or SLC16A6 or SLC16A7 or SLC16A3 or SLC16A1 or SLC16A4 or SLC16A5
   Evidence: PMID 12739169 Closed in the default model.

484. MAR06051
   butyrate [cytosol] + retinoate [extracellular] => butyrate [extracellular] + retinoate [cytosol]
   Genes: SLC16A8 or SLC16A6 or SLC16A7 or SLC16A3 or SLC16A1 or SLC16A4 or SLC16A5
   Evidence: PMID 12739169 Closed in the default model.

485. MAR06052
   (R)-3-hydroxybutanoate [cytosol] + butyrate [extracellular] => (R)-3-hydroxybutanoate [extracellular] + butyrate [cytosol]
   Genes: SLC16A8 or SLC16A6 or SLC16A7 or SLC16A3 or SLC16A1 or SLC16A4 or SLC16A5
   Evidence: PMID 12739169 Closed in the default model.

486. Butyrate Mitochondrial Transport via Proton Symport, Reversible
   butyrate [cytosol] + H+ [cytosol] <=> H+ [mitochondria] + butyrate [mitochondria]
   Genes: SLC16A1

487. Butyrate Transport via Proton Symport, Reversible
   butyrate [extracellular] + H+ [extracellular] <=> butyrate [cytosol] + H+ [cytosol]
   Genes: SLC16A1
   Evidence: PMID 10510291, 11827462, 12739169, 7835905, 8476015, 9508842, 9649795, 9824713

488. Butyrate Transport by Smct1
   butyrate [extracellular] + Na+ [extracellular] => butyrate [cytosol] + Na+ [cytosol]
   Genes: SLC5A8 Closed in the default model.

489. MAR08722
   retinoate [cytosol] => retinoate [endoplasmic reticulum]

490. MAR06050
   (R)-3-hydroxybutanoate [cytosol] + L-lactate [extracellular] => (R)-3-hydroxybutanoate [extracellular] + L-lactate [cytosol]
   Genes: SLC16A8 or SLC16A6 or SLC16A7 or SLC16A3 or SLC16A1 or SLC16A4 or SLC16A5
   Evidence: PMID 12739169 Closed in the default model.

491. MAR06049
   L-lactate [cytosol] + retinoate [extracellular] => L-lactate [extracellular] + retinoate [cytosol]
   Genes: SLC16A8 or SLC16A6 or SLC16A7 or SLC16A3 or SLC16A1 or SLC16A4 or SLC16A5
   Evidence: PMID 12739169 Closed in the default model.

492. MAR08515
   L-lactate [extracellular] + Na+ [extracellular] => L-lactate [cytosol] + Na+ [cytosol]
   Genes: SLC5A8 Closed in the default model.

493. MAR09622
   L-lactate [cytosol] + urate [extracellular] => L-lactate [extracellular] + urate [cytosol]
   Genes: SLC22A12 Closed in the default model.

494. Transport of 15-Keto-Prostaglandin F2A, Lactate Antiport, EC 3.1.1.4
   L-lactate [extracellular] + 15-Keto-Prostaglandin F2A [cytosol] <=> L-lactate [cytosol] + 15-Keto-Prostaglandin F2A [extracellular]
   Evidence: PMID 11997326

495. MAR05411
   H+ [cytosol] + L-lactate [cytosol] <=> H+ [mitochondria] + L-lactate [mitochondria]
   Genes: SLC16A1
   Evidence: PMID 12811560, 18305372

496. MAR03007
   H+ [cytosol] + L-lactate [cytosol] <=> H+ [peroxisome] + L-lactate [peroxisome]
   Genes: SLC16A1
   Evidence: PMID 12739169, 18305372

497. Lactate Transport
   L-lactate [peroxisome] => L-lactate [cytosol]
   Evidence: PMID 17173541 Closed in the default model.

498. Transport of L-Lactate via Diffusion, Mitochondrial, EC 2.3.1.21
   L-lactate [cytosol] => L-lactate [mitochondria]
   Genes: AQP9
   Evidence: PMID 12096044, 16126913, 9733774 Closed in the default model.

499. Transport of Prostaglandin J2, Lactate Antiport
   L-lactate [extracellular] + prostaglandin J2 [cytosol] <=> L-lactate [cytosol] + prostaglandin J2 [extracellular]
   Evidence: PMID 11997326

500. Transport of Prostaglandin E3, Lactate Antiport
   L-lactate [extracellular] + prostaglandin E3 [cytosol] <=> L-lactate [cytosol] + prostaglandin E3 [extracellular]
   Evidence: PMID 11997326

501. Transport of 6-Oxo-Prostaglandin F1Alpha, Lactate Antiport
   6-oxo-prostaglandin F1alpha [cytosol] + L-lactate [extracellular] <=> L-lactate [cytosol] + 6-oxo-prostaglandin F1alpha [extracellular]
   Evidence: PMID 11997326

502. Transport of 15-Deoxy-Pgd2, Antiport with Lactate
   15-deoxy-PGD2 [cytosol] + L-lactate [extracellular] <=> L-lactate [cytosol] + 15-deoxy-PGD2 [extracellular]
   Evidence: PMID 11997326

503. MAR06193
   glutathionyl-leukotriene C4 [cytosol] + HCO3- [cytosol] + prostaglandin E3 [extracellular] => glutathionyl-leukotriene C4 [extracellular] + HCO3- [extracellular] + prostaglandin E3 [cytosol]
   Genes: SLCO1B1
   Evidence: PMID 14579113, 11076396 Closed in the default model.

504. MAR06269
   prostaglandin E3 [cytosol] => prostaglandin E3 [extracellular]
   Evidence: PMID 12883891, 12856180, 11023036, 1554704, 18021224, 4553030, 793184, 8725559, 8781017, 12739169 Closed in the default model.

505. MAR06194
   HCO3- [cytosol] + prostaglandin E3 [extracellular] + S-glutathionyl-2-4-dinitrobenzene [cytosol] => HCO3- [extracellular] + prostaglandin E3 [cytosol] + S-glutathionyl-2-4-dinitrobenzene [extracellular]
   Genes: SLCO1B1
   Evidence: PMID 14579113, 11076396 Closed in the default model.

506. Transport of Prostaglandin E3, Intracellular
   prostaglandin E3 [nucleus] <=> prostaglandin E3 [cytosol]

507. MAR06195
   HCO3- [cytosol] + prostaglandin E3 [extracellular] + S-glutathionyl-ethacrynic acid [cytosol] => HCO3- [extracellular] + prostaglandin E3 [cytosol] + S-glutathionyl-ethacrynic acid [extracellular]
   Genes: SLCO1B1
   Evidence: PMID 14579113, 11076396 Closed in the default model.

508. MAR06234
   GSH [cytosol] + HCO3- [cytosol] + prostaglandin E3 [extracellular] => GSH [extracellular] + HCO3- [extracellular] + prostaglandin E3 [cytosol]
   Genes: SLCO2A1
   Evidence: PMID 11076394, 11076396, 14579113 Closed in the default model.

509. MAR05446
   ATP [cytosol] + H2O [cytosol] + urate [cytosol] => ADP [cytosol] + H+ [cytosol] + Pi [cytosol] + urate [extracellular]
   Genes: ABCC4
   Evidence: PMID 16586096 Closed in the default model.

510. MAR09198
   urate [extracellular] => urate [cytosol]
   Genes: SLC2A9 Closed in the default model.

511. MAR06017
   propanoate [cytosol] + pyruvate [extracellular] => propanoate [extracellular] + pyruvate [cytosol]
   Genes: SLC16A8 or SLC16A6 or SLC16A7 or SLC16A3 or SLC16A1 or SLC16A4 or SLC16A5
   Evidence: PMID 12739169 Closed in the default model.

512. MAR06010
   2-hydroxybutyrate [cytosol] + propanoate [extracellular] => 2-hydroxybutyrate [extracellular] + propanoate [cytosol]
   Genes: SLC16A8 or SLC16A6 or SLC16A7 or SLC16A3 or SLC16A1 or SLC16A4 or SLC16A5
   Evidence: PMID 12739169 Closed in the default model.

513. MAR06044
   propanoate [cytosol] + retinoate [extracellular] => propanoate [extracellular] + retinoate [cytosol]
   Genes: SLC16A8 or SLC16A6 or SLC16A7 or SLC16A3 or SLC16A1 or SLC16A4 or SLC16A5
   Evidence: PMID 12739169 Closed in the default model.

514. MAR06045
   (R)-3-hydroxybutanoate [cytosol] + propanoate [extracellular] => (R)-3-hydroxybutanoate [extracellular] + propanoate [cytosol]
   Genes: SLC16A8 or SLC16A6 or SLC16A7 or SLC16A3 or SLC16A1 or SLC16A4 or SLC16A5
   Evidence: PMID 12739169 Closed in the default model.

515. Propionate Transport, Diffusion
   propanoate [cytosol] => propanoate [mitochondria]
   Evidence: PMID 8135845 Closed in the default model.

516. Propionate Transport, Diffusion
   propanoate [extracellular] => propanoate [cytosol]
   Evidence: PMID 8135845 Closed in the default model.

517. Propionate Transport by Smct1
   Na+ [extracellular] + propanoate [extracellular] => Na+ [cytosol] + propanoate [cytosol]
   Genes: SLC5A8 Closed in the default model.

518. MAR06168
   HCO3- [cytosol] + prostaglandin A2 [extracellular] + S-glutathionyl-ethacrynic acid [cytosol] => HCO3- [extracellular] + prostaglandin A2 [cytosol] + S-glutathionyl-ethacrynic acid [extracellular]
   Genes: SLCO1B1
   Evidence: PMID 14579113, 11076396 Closed in the default model.

519. MAR06225
   GSH [cytosol] + HCO3- [cytosol] + prostaglandin A2 [extracellular] => GSH [extracellular] + HCO3- [extracellular] + prostaglandin A2 [cytosol]
   Genes: SLCO2A1
   Evidence: PMID 11076394, 11076396, 14579113 Closed in the default model.

520. MAR06169
   glutathionyl-leukotriene C4 [cytosol] + HCO3- [cytosol] + prostaglandin B1 [extracellular] => glutathionyl-leukotriene C4 [extracellular] + HCO3- [extracellular] + prostaglandin B1 [cytosol]
   Genes: SLCO1B1
   Evidence: PMID 14579113, 11076396 Closed in the default model.

521. MAR06261
   prostaglandin B1 [cytosol] => prostaglandin B1 [extracellular]
   Genes: SLC22A10
   Evidence: PMID 12883891, 12856180, 11023036, 1554704, 18021224, 4553030, 793184, 8725559, 8781017, 12739169 Closed in the default model.

522. MAR06170
   HCO3- [cytosol] + prostaglandin B1 [extracellular] + S-glutathionyl-2-4-dinitrobenzene [cytosol] => HCO3- [extracellular] + prostaglandin B1 [cytosol] + S-glutathionyl-2-4-dinitrobenzene [extracellular]
   Genes: SLCO1B1
   Evidence: PMID 14579113, 11076396 Closed in the default model.

523. MAR06171
   HCO3- [cytosol] + prostaglandin B1 [extracellular] + S-glutathionyl-ethacrynic acid [cytosol] => HCO3- [extracellular] + prostaglandin B1 [cytosol] + S-glutathionyl-ethacrynic acid [extracellular]
   Genes: SLCO1B1
   Evidence: PMID 14579113, 11076396 Closed in the default model.

524. MAR06226
   GSH [cytosol] + HCO3- [cytosol] + prostaglandin B1 [extracellular] => GSH [extracellular] + HCO3- [extracellular] + prostaglandin B1 [cytosol]
   Genes: SLCO2A1
   Evidence: PMID 11076394, 11076396, 14579113 Closed in the default model.

525. MAR06172
   glutathionyl-leukotriene C4 [cytosol] + HCO3- [cytosol] + prostaglandin B2 [extracellular] => glutathionyl-leukotriene C4 [extracellular] + HCO3- [extracellular] + prostaglandin B2 [cytosol]
   Genes: SLCO1B1
   Evidence: PMID 14579113, 11076396 Closed in the default model.

526. MAR06262
   prostaglandin B2 [cytosol] <=> prostaglandin B2 [extracellular]
   Genes: SLC22A10
   Evidence: PMID 12883891, 12856180, 11023036, 1554704, 18021224, 4553030, 793184, 8725559, 8781017, 12739169

527. MAR06173
   HCO3- [cytosol] + prostaglandin B2 [extracellular] + S-glutathionyl-2-4-dinitrobenzene [cytosol] => HCO3- [extracellular] + prostaglandin B2 [cytosol] + S-glutathionyl-2-4-dinitrobenzene [extracellular]
   Genes: SLCO1B1
   Evidence: PMID 14579113, 11076396 Closed in the default model.

528. MAR06174
   HCO3- [cytosol] + prostaglandin B2 [extracellular] + S-glutathionyl-ethacrynic acid [cytosol] => HCO3- [extracellular] + prostaglandin B2 [cytosol] + S-glutathionyl-ethacrynic acid [extracellular]
   Genes: SLCO1B1
   Evidence: PMID 14579113, 11076396 Closed in the default model.

529. MAR06227
   GSH [cytosol] + HCO3- [cytosol] + prostaglandin B2 [extracellular] => GSH [extracellular] + HCO3- [extracellular] + prostaglandin B2 [cytosol]
   Genes: SLCO2A1
   Evidence: PMID 11076394, 11076396, 14579113 Closed in the default model.

530. MAR06175
   glutathionyl-leukotriene C4 [cytosol] + HCO3- [cytosol] + prostaglandin C1 [extracellular] => glutathionyl-leukotriene C4 [extracellular] + HCO3- [extracellular] + prostaglandin C1 [cytosol]
   Genes: SLCO1B1
   Evidence: PMID 14579113, 11076396 Closed in the default model.

531. MAR06263
   prostaglandin C1 [cytosol] => prostaglandin C1 [extracellular]
   Genes: SLC22A10
   Evidence: PMID 12883891, 12856180, 11023036, 1554704, 18021224, 4553030, 793184, 8725559, 8781017, 12739169 Closed in the default model.

532. MAR06176
   HCO3- [cytosol] + prostaglandin C1 [extracellular] + S-glutathionyl-2-4-dinitrobenzene [cytosol] => HCO3- [extracellular] + prostaglandin C1 [cytosol] + S-glutathionyl-2-4-dinitrobenzene [extracellular]
   Genes: SLCO1B1
   Evidence: PMID 14579113, 11076396 Closed in the default model.

533. MAR06177
   HCO3- [cytosol] + prostaglandin C1 [extracellular] + S-glutathionyl-ethacrynic acid [cytosol] => HCO3- [extracellular] + prostaglandin C1 [cytosol] + S-glutathionyl-ethacrynic acid [extracellular]
   Genes: SLCO1B1
   Evidence: PMID 14579113, 11076396 Closed in the default model.

534. MAR06228
   GSH [cytosol] + HCO3- [cytosol] + prostaglandin C1 [extracellular] => GSH [extracellular] + HCO3- [extracellular] + prostaglandin C1 [cytosol]
   Genes: SLCO2A1
   Evidence: PMID 11076394, 11076396, 14579113 Closed in the default model.

535. MAR06178
   glutathionyl-leukotriene C4 [cytosol] + HCO3- [cytosol] + prostaglandin C2 [extracellular] => glutathionyl-leukotriene C4 [extracellular] + HCO3- [extracellular] + prostaglandin C2 [cytosol]
   Genes: SLCO1B1
   Evidence: PMID 14579113, 11076396 Closed in the default model.

536. MAR06264
   prostaglandin C2 [cytosol] => prostaglandin C2 [extracellular]
   Genes: SLC22A10
   Evidence: PMID 12883891, 12856180, 11023036, 1554704, 18021224, 4553030, 793184, 8725559, 8781017, 12739169 Closed in the default model.

537. MAR06179
   HCO3- [cytosol] + prostaglandin C2 [extracellular] + S-glutathionyl-2-4-dinitrobenzene [cytosol] => HCO3- [extracellular] + prostaglandin C2 [cytosol] + S-glutathionyl-2-4-dinitrobenzene [extracellular]
   Genes: SLCO1B1
   Evidence: PMID 14579113, 11076396 Closed in the default model.

538. MAR06180
   HCO3- [cytosol] + prostaglandin C2 [extracellular] + S-glutathionyl-ethacrynic acid [cytosol] => HCO3- [extracellular] + prostaglandin C2 [cytosol] + S-glutathionyl-ethacrynic acid [extracellular]
   Genes: SLCO1B1
   Evidence: PMID 14579113, 11076396 Closed in the default model.

539. MAR06229
   GSH [cytosol] + HCO3- [cytosol] + prostaglandin C2 [extracellular] => GSH [extracellular] + HCO3- [extracellular] + prostaglandin C2 [cytosol]
   Genes: SLCO2A1
   Evidence: PMID 11076394, 11076396, 14579113 Closed in the default model.

540. MAR06181
   glutathionyl-leukotriene C4 [cytosol] + HCO3- [cytosol] + prostaglandin D1 [extracellular] => glutathionyl-leukotriene C4 [extracellular] + HCO3- [extracellular] + prostaglandin D1 [cytosol]
   Genes: SLCO1B1
   Evidence: PMID 14579113, 11076396 Closed in the default model.

541. MAR06265
   prostaglandin D1 [cytosol] => prostaglandin D1 [extracellular]
   Genes: SLC22A10
   Evidence: PMID 12883891, 12856180, 11023036, 1554704, 18021224, 4553030, 793184, 8725559, 8781017, 12739169 Closed in the default model.

542. MAR06182
   HCO3- [cytosol] + prostaglandin D1 [extracellular] + S-glutathionyl-2-4-dinitrobenzene [cytosol] => HCO3- [extracellular] + prostaglandin D1 [cytosol] + S-glutathionyl-2-4-dinitrobenzene [extracellular]
   Genes: SLCO1B1
   Evidence: PMID 14579113, 11076396 Closed in the default model.

543. MAR06183
   HCO3- [cytosol] + prostaglandin D1 [extracellular] + S-glutathionyl-ethacrynic acid [cytosol] => HCO3- [extracellular] + prostaglandin D1 [cytosol] + S-glutathionyl-ethacrynic acid [extracellular]
   Genes: SLCO1B1
   Evidence: PMID 14579113, 11076396 Closed in the default model.

544. MAR06230
   GSH [cytosol] + HCO3- [cytosol] + prostaglandin D1 [extracellular] => GSH [extracellular] + HCO3- [extracellular] + prostaglandin D1 [cytosol]
   Genes: SLCO2A1
   Evidence: PMID 11076394, 11076396, 14579113 Closed in the default model.

545. MAR06184
   glutathionyl-leukotriene C4 [cytosol] + HCO3- [cytosol] + prostaglandin D2 [extracellular] => glutathionyl-leukotriene C4 [extracellular] + HCO3- [extracellular] + prostaglandin D2 [cytosol]
   Genes: SLCO1B1
   Evidence: PMID 14579113, 11076396 Closed in the default model.

546. MAR01331
   prostaglandin D2 [cytosol] <=> prostaglandin D2 [endoplasmic reticulum]

547. MAR06187
   glutathionyl-leukotriene C4 [cytosol] + HCO3- [cytosol] + prostaglandin D3 [extracellular] => glutathionyl-leukotriene C4 [extracellular] + HCO3- [extracellular] + prostaglandin D3 [cytosol]
   Genes: SLCO1B1
   Evidence: PMID 14579113, 11076396 Closed in the default model.

548. MAR06267
   prostaglandin D3 [cytosol] => prostaglandin D3 [extracellular]
   Genes: SLC22A10
   Evidence: PMID 12883891, 12856180, 11023036, 1554704, 18021224, 4553030, 793184, 8725559, 8781017, 12739169 Closed in the default model.

549. MAR06188
   HCO3- [cytosol] + prostaglandin D3 [extracellular] + S-glutathionyl-2-4-dinitrobenzene [cytosol] => HCO3- [extracellular] + prostaglandin D3 [cytosol] + S-glutathionyl-2-4-dinitrobenzene [extracellular]
   Genes: SLCO1B1
   Evidence: PMID 14579113, 11076396 Closed in the default model.

550. MAR06189
   HCO3- [cytosol] + prostaglandin D3 [extracellular] + S-glutathionyl-ethacrynic acid [cytosol] => HCO3- [extracellular] + prostaglandin D3 [cytosol] + S-glutathionyl-ethacrynic acid [extracellular]
   Genes: SLCO1B1
   Evidence: PMID 14579113, 11076396 Closed in the default model.

551. MAR06232
   GSH [cytosol] + HCO3- [cytosol] + prostaglandin D3 [extracellular] => GSH [extracellular] + HCO3- [extracellular] + prostaglandin D3 [cytosol]
   Genes: SLCO2A1
   Evidence: PMID 11076394, 11076396, 14579113 Closed in the default model.

552. MAR06190
   glutathionyl-leukotriene C4 [cytosol] + HCO3- [cytosol] + prostaglandin E1 [extracellular] => glutathionyl-leukotriene C4 [extracellular] + HCO3- [extracellular] + prostaglandin E1 [cytosol]
   Genes: SLCO1B1
   Evidence: PMID 14579113, 11076396 Closed in the default model.

553. MAR08934
   ATP [cytosol] + H2O [cytosol] + prostaglandin E1 [cytosol] => ADP [cytosol] + H+ [cytosol] + Pi [cytosol] + prostaglandin E1 [extracellular]
   Genes: ABCC4 Closed in the default model.

554. MAR06191
   HCO3- [cytosol] + prostaglandin E1 [extracellular] + S-glutathionyl-2-4-dinitrobenzene [cytosol] => HCO3- [extracellular] + prostaglandin E1 [cytosol] + S-glutathionyl-2-4-dinitrobenzene [extracellular]
   Genes: SLCO1B1
   Evidence: PMID 14579113, 11076396 Closed in the default model.

555. MAR06192
   HCO3- [cytosol] + prostaglandin E1 [extracellular] + S-glutathionyl-ethacrynic acid [cytosol] => HCO3- [extracellular] + prostaglandin E1 [cytosol] + S-glutathionyl-ethacrynic acid [extracellular]
   Genes: SLCO1B1
   Evidence: PMID 14579113, 11076396 Closed in the default model.

556. MAR06233
   GSH [cytosol] + HCO3- [cytosol] + prostaglandin E1 [extracellular] => GSH [extracellular] + HCO3- [extracellular] + prostaglandin E1 [cytosol]
   Genes: SLCO2A1
   Evidence: PMID 11076394, 11076396, 14579113 Closed in the default model.

557. MAR06268
   prostaglandin E1 [extracellular] => prostaglandin E1 [cytosol]
   Genes: SLCO2A1 or SLCO3A1
   Evidence: PMID 12883891, 12856180, 11023036, 1554704, 18021224, 4553030, 793184, 8725559, 8781017, 12739169

558. MAR08933
   HCO3- [cytosol] + prostaglandin E1 [extracellular] => HCO3- [extracellular] + prostaglandin E1 [cytosol]
   Genes: SLCO2A1 Closed in the default model.

559. MAR06196
   glutathionyl-leukotriene C4 [cytosol] + HCO3- [cytosol] + prostaglandin F1alpha [extracellular] => glutathionyl-leukotriene C4 [extracellular] + HCO3- [extracellular] + prostaglandin F1alpha [cytosol]
   Genes: SLCO1B1
   Evidence: PMID 14579113, 11076396 Closed in the default model.

560. MAR06270
   prostaglandin F1alpha [cytosol] <=> prostaglandin F1alpha [extracellular]
   Genes: SLC22A10
   Evidence: PMID 12883891, 12856180, 11023036, 1554704, 18021224, 4553030, 793184, 8725559, 8781017, 12739169

561. MAR06197
   HCO3- [cytosol] + prostaglandin F1alpha [extracellular] + S-glutathionyl-2-4-dinitrobenzene [cytosol] => HCO3- [extracellular] + prostaglandin F1alpha [cytosol] + S-glutathionyl-2-4-dinitrobenzene [extracellular]
   Genes: SLCO1B1
   Evidence: PMID 14579113, 11076396 Closed in the default model.

562. MAR06198
   HCO3- [cytosol] + prostaglandin F1alpha [extracellular] + S-glutathionyl-ethacrynic acid [cytosol] => HCO3- [extracellular] + prostaglandin F1alpha [cytosol] + S-glutathionyl-ethacrynic acid [extracellular]
   Genes: SLCO1B1
   Evidence: PMID 14579113, 11076396 Closed in the default model.

563. MAR06235
   GSH [cytosol] + HCO3- [cytosol] + prostaglandin F1alpha [extracellular] => GSH [extracellular] + HCO3- [extracellular] + prostaglandin F1alpha [cytosol]
   Genes: SLCO2A1
   Evidence: PMID 11076394, 11076396, 14579113 Closed in the default model.

564. MAR06199
   glutathionyl-leukotriene C4 [cytosol] + HCO3- [cytosol] + prostaglandin F2alpha [extracellular] => glutathionyl-leukotriene C4 [extracellular] + HCO3- [extracellular] + prostaglandin F2alpha [cytosol]
   Genes: SLCO1B1
   Evidence: PMID 14579113, 11076396 Closed in the default model.

565. MAR06202
   glutathionyl-leukotriene C4 [cytosol] + HCO3- [cytosol] + prostaglandin F2beta [extracellular] => glutathionyl-leukotriene C4 [extracellular] + HCO3- [extracellular] + prostaglandin F2beta [cytosol]
   Genes: SLCO1B1
   Evidence: PMID 14579113, 11076396 Closed in the default model.

566. MAR06271
   prostaglandin F2beta [cytosol] => prostaglandin F2beta [extracellular]
   Genes: SLC22A10
   Evidence: PMID 12883891, 12856180, 11023036, 1554704, 18021224, 4553030, 793184, 8725559, 8781017, 12739169 Closed in the default model.

567. MAR06203
   HCO3- [cytosol] + prostaglandin F2beta [extracellular] + S-glutathionyl-2-4-dinitrobenzene [cytosol] => HCO3- [extracellular] + prostaglandin F2beta [cytosol] + S-glutathionyl-2-4-dinitrobenzene [extracellular]
   Genes: SLCO1B1
   Evidence: PMID 14579113, 11076396 Closed in the default model.

568. MAR06204
   HCO3- [cytosol] + prostaglandin F2beta [extracellular] + S-glutathionyl-ethacrynic acid [cytosol] => HCO3- [extracellular] + prostaglandin F2beta [cytosol] + S-glutathionyl-ethacrynic acid [extracellular]
   Genes: SLCO1B1
   Evidence: PMID 14579113, 11076396 Closed in the default model.

569. MAR06237
   GSH [cytosol] + HCO3- [cytosol] + prostaglandin F2beta [extracellular] => GSH [extracellular] + HCO3- [extracellular] + prostaglandin F2beta [cytosol]
   Genes: SLCO2A1
   Evidence: PMID 11076394, 11076396, 14579113 Closed in the default model.

570. MAR06205
   glutathionyl-leukotriene C4 [cytosol] + HCO3- [cytosol] + prostaglandin G2 [extracellular] => glutathionyl-leukotriene C4 [extracellular] + HCO3- [extracellular] + prostaglandin G2 [cytosol]
   Genes: SLCO1B1
   Evidence: PMID 14579113, 11076396 Closed in the default model.

571. MAR06272
   prostaglandin G2 [cytosol] => prostaglandin G2 [extracellular]
   Genes: SLC22A10
   Evidence: PMID 12883891, 12856180, 11023036, 1554704, 18021224, 4553030, 793184, 8725559, 8781017, 12739169 Closed in the default model.

572. MAR06206
   HCO3- [cytosol] + prostaglandin G2 [extracellular] + S-glutathionyl-2-4-dinitrobenzene [cytosol] => HCO3- [extracellular] + prostaglandin G2 [cytosol] + S-glutathionyl-2-4-dinitrobenzene [extracellular]
   Genes: SLCO1B1
   Evidence: PMID 14579113, 11076396 Closed in the default model.

573. MAR01306
   prostaglandin G2 [cytosol] => prostaglandin G2 [endoplasmic reticulum] Closed in the default model.

574. MAR06207
   HCO3- [cytosol] + prostaglandin G2 [extracellular] + S-glutathionyl-ethacrynic acid [cytosol] => HCO3- [extracellular] + prostaglandin G2 [cytosol] + S-glutathionyl-ethacrynic acid [extracellular]
   Genes: SLCO1B1
   Evidence: PMID 14579113, 11076396 Closed in the default model.

575. MAR06238
   GSH [cytosol] + HCO3- [cytosol] + prostaglandin G2 [extracellular] => GSH [extracellular] + HCO3- [extracellular] + prostaglandin G2 [cytosol]
   Genes: SLCO2A1
   Evidence: PMID 11076394, 11076396, 14579113 Closed in the default model.

576. MAR06208
   glutathionyl-leukotriene C4 [cytosol] + HCO3- [cytosol] + prostaglandin H2 [extracellular] => glutathionyl-leukotriene C4 [extracellular] + HCO3- [extracellular] + prostaglandin H2 [cytosol]
   Genes: SLCO1B1
   Evidence: PMID 14579113, 11076396 Closed in the default model.

577. MAR06273
   prostaglandin H2 [cytosol] => prostaglandin H2 [extracellular]
   Genes: SLC22A10
   Evidence: PMID 12883891, 12856180, 11023036, 1554704, 18021224, 4553030, 793184, 8725559, 8781017, 12739169 Closed in the default model.

578. MAR06209
   HCO3- [cytosol] + prostaglandin H2 [extracellular] + S-glutathionyl-2-4-dinitrobenzene [cytosol] => HCO3- [extracellular] + prostaglandin H2 [cytosol] + S-glutathionyl-2-4-dinitrobenzene [extracellular]
   Genes: SLCO1B1
   Evidence: PMID 14579113, 11076396 Closed in the default model.

579. MAR01311
   prostaglandin H2 [cytosol] <=> prostaglandin H2 [endoplasmic reticulum]

580. MAR06210
   HCO3- [cytosol] + prostaglandin H2 [extracellular] + S-glutathionyl-ethacrynic acid [cytosol] => HCO3- [extracellular] + prostaglandin H2 [cytosol] + S-glutathionyl-ethacrynic acid [extracellular]
   Genes: SLCO1B1
   Evidence: PMID 14579113, 11076396 Closed in the default model.

581. MAR06239
   GSH [cytosol] + HCO3- [cytosol] + prostaglandin H2 [extracellular] => GSH [extracellular] + HCO3- [extracellular] + prostaglandin H2 [cytosol]
   Genes: SLCO2A1
   Evidence: PMID 11076394, 11076396, 14579113 Closed in the default model.

582. MAR08936
   HCO3- [cytosol] + prostaglandin H2 [extracellular] => HCO3- [extracellular] + prostaglandin H2 [cytosol]
   Genes: SLCO2A1 Closed in the default model.

583. MAR06211
   glutathionyl-leukotriene C4 [cytosol] + HCO3- [cytosol] + prostaglandin I2 [extracellular] => glutathionyl-leukotriene C4 [extracellular] + HCO3- [extracellular] + prostaglandin I2 [cytosol]
   Genes: SLCO1B1
   Evidence: PMID 14579113, 11076396 Closed in the default model.

584. MAR06274
   prostaglandin I2 [cytosol] => prostaglandin I2 [extracellular]
   Genes: SLC22A10
   Evidence: PMID 12883891, 12856180, 11023036, 1554704, 18021224, 4553030, 793184, 8725559, 8781017, 12739169 Closed in the default model.

585. MAR06212
   HCO3- [cytosol] + prostaglandin I2 [extracellular] + S-glutathionyl-2-4-dinitrobenzene [cytosol] => HCO3- [extracellular] + prostaglandin I2 [cytosol] + S-glutathionyl-2-4-dinitrobenzene [extracellular]
   Genes: SLCO1B1
   Evidence: PMID 14579113, 11076396 Closed in the default model.

586. MAR01309
   prostaglandin I2 [cytosol] => prostaglandin I2 [endoplasmic reticulum] Closed in the default model.

587. Formation of Prostaglandin I2
   prostaglandin I2 => 15-Keto-Prostaglandin F2A  (cytosol)
   Evidence: PMID 21962087 Closed in the default model.

588. MAR06213
   HCO3- [cytosol] + prostaglandin I2 [extracellular] + S-glutathionyl-ethacrynic acid [cytosol] => HCO3- [extracellular] + prostaglandin I2 [cytosol] + S-glutathionyl-ethacrynic acid [extracellular]
   Genes: SLCO1B1
   Evidence: PMID 14579113, 11076396 Closed in the default model.

589. MAR06240
   GSH [cytosol] + HCO3- [cytosol] + prostaglandin I2 [extracellular] => GSH [extracellular] + HCO3- [extracellular] + prostaglandin I2 [cytosol]
   Genes: SLCO2A1
   Evidence: PMID 11076394, 11076396, 14579113 Closed in the default model.

590. MAR08937
   HCO3- [cytosol] + prostaglandin I2 [extracellular] => HCO3- [extracellular] + prostaglandin I2 [cytosol] Closed in the default model.

591. Resistance-Nodulation-Cell Division (Rnd) Tcdb:2.A.60.1.14
   glutathionyl-leukotriene C4 [cytosol] + HCO3- [cytosol] + Chenodeoxycholate [extracellular] => glutathionyl-leukotriene C4 [extracellular] + HCO3- [extracellular] + Chenodeoxycholate [cytosol]
   Genes: SLCO1A2
   Evidence: PMID 11076394, 11076396, 14579113

592. ATP-Binding Cassette (ABC) Tcdb:3.A.1.208.2
   ATP [cytosol] + H2O [cytosol] + Chenodeoxycholate [cytosol] => ADP [cytosol] + H+ [cytosol] + Pi [cytosol] + Chenodeoxycholate [extracellular]
   Genes: ABCC2
   Evidence: PMID 14716480, 15209530, 15297262 Closed in the default model.

593. Glycoside-Pentoside-Hexuronide (Gph):Cation Symporter Tcdb:2.A.28.1.1
   2 Na+ [extracellular] + Chenodeoxycholate [extracellular] => 2 Na+ [cytosol] + Chenodeoxycholate [cytosol]
   Genes: SLC10A1
   Evidence: PMID 11076396, 11819755, 17404808, 6384004 Closed in the default model.

594. Facilitated Diffusion
   Chenodeoxycholate [cytosol] => Chenodeoxycholate [endoplasmic reticulum]
   Evidence: PMID 15975683 Closed in the default model.

595. Formation of Sulfochenodeoxycholate
   PAPS + Chenodeoxycholate => H+ + PAP + sulfochenodeoxycholate  (cytosol)
   Genes: SULT2A1
   Evidence: PMID 19131563, 16949895 Closed in the default model.

596. Resistance-Nodulation-Cell Division (Rnd) Tcdb:2.A.60.1.14
   HCO3- [cytosol] + S-glutathionyl-2-4-dinitrobenzene [cytosol] + Chenodeoxycholate [extracellular] => HCO3- [extracellular] + S-glutathionyl-2-4-dinitrobenzene [extracellular] + Chenodeoxycholate [cytosol]
   Genes: SLCO1A2
   Evidence: PMID 11076394, 11076396, 14579113 Closed in the default model.

597. Resistance-Nodulation-Cell Division (Rnd) Tcdb:2.A.60.1.14
   HCO3- [cytosol] + S-glutathionyl-ethacrynic acid [cytosol] + Chenodeoxycholate [extracellular] => HCO3- [extracellular] + S-glutathionyl-ethacrynic acid [extracellular] + Chenodeoxycholate [cytosol]
   Genes: SLCO1A2
   Evidence: PMID 11076394, 11076396, 14579113 Closed in the default model.

598. Resistance-Nodulation-Cell Division (Rnd) Tcdb:2.A.60.1.5
   glutathionyl-leukotriene C4 [cytosol] + HCO3- [cytosol] + 10-HETE [extracellular] => 10-HETE [cytosol] + glutathionyl-leukotriene C4 [extracellular] + HCO3- [extracellular]
   Genes: SLCO1B1
   Evidence: PMID 11076396, 14579113 Closed in the default model.

599. Transport of W-Hydroxyl Arachidonic Acid, Active Transport
   10-HETE [cytosol] + ATP [cytosol] + H2O [cytosol] => ADP [cytosol] + H+ [cytosol] + Pi [cytosol] + 10-HETE [extracellular]
   Evidence: PMID 24653705, 9831619, 5555776, 23104810 Closed in the default model.

600. Resistance-Nodulation-Cell Division (Rnd) Tcdb:2.A.60.1.5
   HCO3- [cytosol] + S-glutathionyl-2-4-dinitrobenzene [cytosol] + 10-HETE [extracellular] => 10-HETE [cytosol] + HCO3- [extracellular] + S-glutathionyl-2-4-dinitrobenzene [extracellular]
   Genes: SLCO1B1
   Evidence: PMID 11076396, 14579113 Closed in the default model.

601. Transport of W-Hydroxyl Arachidonic Acid, Diffusion
   10-HETE [cytosol] => 10-HETE [extracellular] Closed in the default model.

602. Resistance-Nodulation-Cell Division (Rnd) Tcdb:2.A.60.1.5
   HCO3- [cytosol] + S-glutathionyl-ethacrynic acid [cytosol] + 10-HETE [extracellular] => 10-HETE [cytosol] + HCO3- [extracellular] + S-glutathionyl-ethacrynic acid [extracellular]
   Genes: SLCO1B1
   Evidence: PMID 11076396, 14579113 Closed in the default model.

603. Resistance-Nodulation-Cell Division (Rnd) Tcdb:2.A.60.1.2
   GSH [cytosol] + HCO3- [cytosol] + 10-HETE [extracellular] => 10-HETE [cytosol] + GSH [extracellular] + HCO3- [extracellular]
   Genes: SLCO2A1
   Evidence: PMID 11076394, 11076396, 14579113 Closed in the default model.

604. Organic Anion Transporter 5 Utilized Transport
   10-HETE [extracellular] => 10-HETE [cytosol]
   Genes: SLC22A10
   Evidence: PMID 11023036, 12739169, 12856180, 12883891, 1554704, 18021224, 4553030, 793184, 8725559, 8781017 Closed in the default model.

605. Folate Transport by OATP
   folate [extracellular] + HCO3- [cytosol] => folate [cytosol] + HCO3- [extracellular]
   Genes: SLCO1A2 or SLCO1B1 Closed in the default model.

606. MAR07685
   hydroxide [extracellular] + THF [cytosol] <=> hydroxide [cytosol] + THF [extracellular]
   Genes: SLC19A1
   Evidence: PMID 9602167

607. MAR07686
   hydroxide [cytosol] + thiamin-P [extracellular] <=> hydroxide [extracellular] + thiamin-P [cytosol]
   Genes: SLC19A1
   Evidence: PMID 9602167

608. MAR07687
   3 hydroxide [extracellular] + thiamin-PPP [cytosol] => 3 hydroxide [cytosol] + thiamin-PPP [extracellular]
   Genes: SLC19A1
   Evidence: PMID 9602167

609. MAR08745
   hydroxide [cytosol] + thiamin-P [mitochondria] => hydroxide [mitochondria] + thiamin-P [cytosol] Closed in the default model.

610. Thiamine Monophosphate Transport in via Anion Antiport
   H2O [cytosol] + thiamin-P [extracellular] <=> H2O [extracellular] + thiamin-P [cytosol]
   Genes: SLC19A1
   Evidence: PMID 10542220, 14770311

611. Thiamine Monophosphate Transport, Mitochondrial
   H2O [mitochondria] + thiamin-P [cytosol] <=> H2O [cytosol] + thiamin-P [mitochondria]
   Evidence: PMID 12014993, 9755848

612. Hydroxyprogesterone Transport, Antiport
   20alpha-hydroxy-4-pregnen-3-one [extracellular] + hydroxide [cytosol] <=> 20alpha-hydroxy-4-pregnen-3-one [cytosol] + hydroxide [extracellular]
   Genes: SLC19A1
   Evidence: PMID 17687501

613. MAR07977
   20alpha-hydroxy-4-pregnen-3-one [cytosol] <=> 20alpha-hydroxy-4-pregnen-3-one [extracellular]

614. Hydroxyprogesterone Transport, Active
   20alpha-hydroxy-4-pregnen-3-one [extracellular] + ATP [cytosol] + H2O [cytosol] + Na+ [extracellular] => 20alpha-hydroxy-4-pregnen-3-one [cytosol] + ADP [cytosol] + H+ [cytosol] + Na+ [cytosol] + Pi [cytosol]
   Evidence: PMID 14980004 Closed in the default model.

615. Transport of Trans-4-Coumarate, Extracellular
   4-coumarate [cytosol] + hydroxide [extracellular] <=> hydroxide [cytosol] + 4-coumarate [extracellular]
   Genes: SLC22A11
   Evidence: PMID 21538853, 17229912

616. Transport by Rfc into Extracellular Space
   hydroxide [cytosol] + 5,10-methylene-THF [extracellular] <=> 5,10-methylene-THF [cytosol] + hydroxide [extracellular]
   Genes: SLC19A1
   Evidence: PMID 12852262

617. MAR03950
   5,10-methylene-THF [cytosol] <=> 5,10-methylene-THF [mitochondria]

618. Transport by ABCa11 into Extracellular Space
   5,10-methylene-THF [cytosol] + ATP [cytosol] + H2O [cytosol] => ADP [cytosol] + H+ [cytosol] + Pi [cytosol] + 5,10-methylene-THF [extracellular]
   Genes: ABCB4 or ABCC2 or ABCC1 or ABCC5 or ABCG2 or ABCC11 or ABCC4
   Evidence: PMID 21568705 Closed in the default model.

619. Transport by Pcet into Extracellular Space
   H+ [extracellular] + 5,10-methylene-THF [extracellular] => 5,10-methylene-THF [cytosol] + H+ [cytosol]
   Genes: SLC46A1
   Evidence: PMID 24653705, 23609145 Closed in the default model.

620. Transport by Folr into Extracellular Space, EC 3.6.3.44
   5,10-methylene-THF [extracellular] => 5,10-methylene-THF [cytosol]
   Genes: FOLR1 or FOLR3 or FOLR2
   Evidence: PMID 21568705 Closed in the default model.

621. Tetrahydrofolate Transport via Anion Antiport
   H2O [cytosol] + THF [extracellular] <=> H2O [extracellular] + THF [cytosol]
   Genes: SLC19A1
   Evidence: PMID 11375437, 14770311

622. MAR03952
   THF [cytosol] => THF [mitochondria] Closed in the default model.

623. MAR08134
   THF [cytosol] <=> THF [lysosome]

624. MAR06524
   chloride [extracellular] + Na+ [extracellular] => chloride [cytosol] + Na+ [cytosol]
   Genes: SLC12A3 Closed in the default model.

625. MAR06525
   chloride [extracellular] + HCO3- [cytosol] => chloride [cytosol] + HCO3- [extracellular]
   Genes: SLC4A1 or CELSR3 or SLC26A4 or SLC26A3 or SLC4A9 or SLC4A3 or SLC4A2 Closed in the default model.

626. MAR06526
   2 chloride [extracellular] + Na+ [extracellular] + NH4+ [extracellular] => 2 chloride [cytosol] + Na+ [cytosol] + NH4+ [cytosol]
   Genes: SLC12A2 or SLC12A1 Closed in the default model.

Subsystem: Transport reactions